AGORA2 Escherichia coli 2850750: Xenobiotics metabolism
Organism: Escherichia coli 2850750
36 reactions and 41 genes.

1. 2-Aryl-2-methylmalonate carboxy-lyase
   2-Aryl-2-methylmalonate + H+ ⇌ 2-Arylpropionate + CO2  (cytosol)
   Genes: WP_001283499.1 or EC2850750_RS14440

2. alcophosphamide:NAD+ oxidoreductase
   Aldophosphamide + H+ + NADH ⇌ Alcophosphamide + NAD+  (cytosol)
   Genes: EC2850750_RS03750 or EC2850750_RS08160 or WP_000737340.1 or WP_001349988.1 or EC2850750_RS25180 or EC2850750_RS21465 or EC2850750_RS02750

3. 2-carboxybenzaldehyde dehydrogenase
   H2O + NAD+ + o-Formylbenzoic acid ⇌ 2 H+ + NADH + Phthalate  (cytosol)
   Genes: WP_001375360.1 or EC2850750_RS20570 or WP_001289162.1

4. Cyclohexylamine:oxygen oxidoreductase (deaminating)
   Cyclohexylamine + H2O + O2 → Cyclohexanone + Hydrogen peroxide + Ammonium  (cytosol)
   Genes: WP_001094498.1 or EC2850750_RS15730

5. (1-Hydroxycyclohexan-1-yl)acetyl-CoA cyclohexanone-lyase
   (1-Hydroxycyclohexan-1-yl)acetyl-CoA ⇌ Acetyl-CoA + Cyclohexanone + H+  (cytosol)
   Genes: EC2850750_RS02915 or WP_001013499.1

6. cyclic-imide amidohydrolase (decyclicizing)
   H2O + 2,5-Pyrroledione ⇌ H+ + Maleamate  (cytosol)
   Genes: WP_001581714.1

7. cis-3-Chloro-2-propene-1-ol:NAD+ oxidoreductase
   cis-3-Chloro-2-propene-1-ol + NAD+ ⇌ cis-3-Chloroallyl aldehyde + H+ + NADH  (cytosol)
   Genes: WP_001349988.1 or EC2850750_RS25180 or EC2850750_RS02750 or EC2850750_RS21465 or EC2850750_RS03750 or WP_000737340.1 or EC2850750_RS08160

8. Cephalosporin-C acetylhdrolase
   Cephalosporin C + H2O ⇌ Acetate + Deacetylcephalosporin C + H+  (cytosol)
   Genes: WP_001296987.1

9. Malonyl-CoA:3,4-dichloroaniline N-malonyltransferase
   3,4-Dichloroaniline + Malonyl-CoA ⇌ N-(3,4-Dichlorophenyl)-malonamate + CoA  (cytosol)
   Genes: EC2850750_RS03675 or WP_000187905.1

10. Dichloromethane chloride-lyase (chloride-hydrolysing)
   Dichloromethane + H2O ⇌ 2 Hydrochloric Acid + formaldehyde  (cytosol)
   Genes: EC2850750_RS18700 or WP_001388708.1 or EC2850750_RS22635

11. formaldehyde:NAD+ oxidoreductase (mycothiol-formylating)
   formaldehyde + Mycothiol + NAD+ ⇌ H+ + NADH + S-Formylmycothiol  (cytosol)
   Genes: WP_001375360.1 or EC2850750_RS20570 or WP_001289162.1

12. 5,6-dihydro-5-fluorouracil amidohydrolase
   5,6-Dihydro-5-fluorouracil + H2O ⇌ alpha-Fluoro-beta-ureidopropionic acid + H+  (cytosol)
   Genes: EC2850750_RS24580 or EC2850750_RS10285

13. 5-deoxy-5-fluorocytidine aminohydrolase
   5-Deoxy-5-fluorocytidine + H2O + H+ ⇌ 5-Deoxy-5-fluorouridine + Ammonium  (cytosol)
   Genes: EC2850750_RS03970

14. N-Formimino-L-aspartate iminohydrolase
   H2O + N-Formimino-L-aspartate ⇌ N-Formyl-L-aspartate + Ammonium  (cytosol)
   Genes: EC2850750_RS03905

15. ATP:5-fluorodeoxyuridine 5-phosphotransferase
   5-Fluorodeoxyuridine + ATP ⇌ 5-Fluorodeoxyuridine monophosphate + ADP  (cytosol)
   Genes: WP_001173673.1

16. ATP:5-fluorouridine 5-phosphotransferase
   5-Fluorouridine + ATP ⇌ 5-Fluorouridine monophosphate + ADP  (cytosol)
   Genes: EC2850750_RS16765 or WP_000808376.1

17. 5-fluorouridine monophosphate:diphosphate phospho-alpha-D-ribosyl-transferase
   5-Fluorouracil + H+ + 5-Phospho-alpha-D-ribose 1-diphosphate ⇌ 5-Fluorouridine monophosphate + Diphosphate  (cytosol)
   Genes: EC2850750_RS13875 or WP_000334218.1

18. ATP:guanidinoethyyl-methyl-phosphate phosphotransferase
   ATP + Guanidinoethyl methyl phosphate ⇌ ADP + H+ + N-Phosphoguanidinoethyl methyl phosphate  (cytosol)
   Genes: EC2850750_RS15050 or WP_000529576.1

19. 4-Hydroxybenzoylformate carboxy-lyase
   4-Hydroxybenzoylformate + H+ ⇌ 4-Hydroxybenzaldehyde (iJN746) + CO2  (cytosol)
   Genes: EC2850750_RS11685

20. Trichloroethanol:NAD+ Oxidoreductase, EC 1.1.1.1
   Chloral Hydrate + H+ + NADH → Trichloroethanol + H2O + NAD+  (cytosol)
   Genes: EC2850750_RS03750 or WP_000737340.1 or EC2850750_RS08160 or EC2850750_RS21465 or EC2850750_RS02750 or WP_001349988.1 or EC2850750_RS25180

21. 4-Hydroxymethylsalicylaldehyde: NAD+ Oxidoreductase
   2-Hydroxy-4-hydroxymethyl-benzaldehyde + H2O + NAD+ ⇌ 4-Hydroxymethylsalicylate + 2 H+ + NADH  (cytosol)
   Genes: EC2850750_RS20570 or WP_001375360.1 or WP_001289162.1

22. 1-Hydroxy-2-naphthaldehyde: NAD+ Oxidoreductase
   1-Hydroxy-2-naphthaldehyde + H2O + NAD+ ⇌ 1-Hydroxy-2-naphthoate + 2 H+ + NADH  (cytosol)
   Genes: EC2850750_RS20570 or WP_001375360.1 or WP_001289162.1

23. 2-hydroxy-6-oxocyclohexane-1-carbonyl-CoA hydrolase (decyclizing)
   6-Oxo-2-hydroxycyclohexane-1-carboxyl-CoA + H2O ⇌ 3-Hydroxypimelyl-CoA + H+  (cytosol)
   Genes: EC2850750_RS13115 or EC2850750_RS02930

24. 4-hydroxy-5-phenyltetrahydro-1,3-oxazin-2-one:NAD+ oxidoreductase
   4-Hydroxy-5-phenyltetrahydro-1,3-oxazin-2-one + NAD+ ⇌ 5-Phenyl-1,3-oxazinane-2,4-dione + H+ + NADH  (cytosol)
   Genes: WP_000737340.1 or EC2850750_RS08160 or EC2850750_RS03750 or EC2850750_RS02750 or EC2850750_RS21465 or EC2850750_RS25180 or WP_001349988.1

25. 3-Isopropylbut-3-enoyl-CoA thioesterase
   3-Isopropylbut-3-enoyl-CoA + H2O ⇌ 3-Isopropylbut-3-enoic acid + CoA + 2 H+  (cytosol)
   Genes: EC2850750_RS13115 or EC2850750_RS02930

26. 2-Ketocyclohexane-1-carboxyl-CoA Hydrolase
   2-Oxocyclohexane-1-carbonyl-CoA + H2O ⇌ 2 H+ + Pimeloyl-CoA  (cytosol)
   Genes: EC2850750_RS02930 or EC2850750_RS13115

27. ATP:5-methyldeoxycytidine-5-phosphate phosphotransferase
   ATP + Deoxy-5-methylcytidylate ⇌ 5-Methyldeoxycytidine diphosphate + ADP  (cytosol)
   Genes: WP_000224573.1

28. 3-Methylsalicylaldehyde: NAD+ Oxidoreductase
   H2O + 2-Hydroxy-3-methylbenzaldehyde + NAD+ ⇌ 3-Methylsalicylate + 2 H+ + NADH  (cytosol)
   Genes: WP_001289162.1 or WP_001375360.1 or EC2850750_RS20570

29. 1-Naphthaldehyde: NAD+ Oxidoreductase
   1-Naphthaldehyde + H2O + NAD+ ⇌ alpha-Naphthoic acid + 2 H+ + NADH  (cytosol)
   Genes: WP_001289162.1 or WP_001375360.1 or EC2850750_RS20570

30. 2-Naphthaldehyde: NAD+ Oxidoreductase
   2-Naphthaldehyde + H2O + NAD+ ⇌ beta-Naphthoic acid + 2 H+ + NADH  (cytosol)
   Genes: WP_001375360.1 or EC2850750_RS20570 or WP_001289162.1

31. Penicillin hydrolase
   H2O + Penicillin ⇌ H+ + Penicilloic acid  (cytosol)
   Genes: EC2850750_RS24580 or EC2850750_RS10285

32. Penicillin G Hydrolase
   H2O + Penicillin G → Benzylpenicilloic acid + H+  (cytosol)
   Genes: EC2850750_RS10285 or EC2850750_RS24580

33. 2-phenyl-1,3-propanediol monocarbamate:NAD+ oxidoreductase
   2-Phenyl-1,3-propanediol monocarbamate + NAD+ ⇌ 3-Carbamoyl-2-phenylpropionaldehyde + H+ + NADH  (cytosol)
   Genes: EC2850750_RS21465 or EC2850750_RS02750 or EC2850750_RS25180 or WP_001349988.1 or EC2850750_RS08160 or WP_000737340.1 or EC2850750_RS03750

34. trans-3-Chloro-2-propene-1-ol:NAD+ oxidoreductase
   NAD+ + trans-3-Chloro-2-propene-1-ol ⇌ H+ + NADH + trans-3-Chloroallyl aldehyde  (cytosol)
   Genes: EC2850750_RS03750 or WP_000737340.1 or EC2850750_RS08160 or WP_001349988.1 or EC2850750_RS25180 or EC2850750_RS02750 or EC2850750_RS21465

35. 6-thioinosine 5-monophosphate:NAD+ oxidoreductase
   6-Thioinosine 5-monophosphate + H2O + NAD+ ⇌ 6-Thioxanthine 5-monophosphate + H+ + NADH  (cytosol)
   Genes: WP_001299507.1

36. ATP:viomycin O-phosphotransferase
   ATP + Viomycin ⇌ ADP + H+ + O-Phosphoviomycin  (cytosol)
   Genes: EC2850750_RS23890 or WP_000002907.1

Genes: WP_001283499.1, EC2850750_RS14440, EC2850750_RS03750, EC2850750_RS08160, WP_000737340.1, WP_001349988.1, EC2850750_RS25180, EC2850750_RS21465, EC2850750_RS02750, WP_001375360.1, EC2850750_RS20570, WP_001289162.1, WP_001094498.1, EC2850750_RS15730, WP_001581714.1, WP_001296987.1, EC2850750_RS03675, WP_000187905.1, EC2850750_RS18700, WP_001388708.1, EC2850750_RS22635, EC2850750_RS24580, EC2850750_RS10285, EC2850750_RS03970, EC2850750_RS03905, WP_001173673.1, EC2850750_RS16765, WP_000808376.1, EC2850750_RS13875, WP_000334218.1, EC2850750_RS15050, WP_000529576.1, EC2850750_RS11685, EC2850750_RS02915, WP_001013499.1, EC2850750_RS13115, EC2850750_RS02930, WP_000224573.1, WP_001299507.1, EC2850750_RS23890, WP_000002907.1